Pathway: Galactose metabolism - Pedobacter sp. FW305-3-2-15-E-R2A2
KEGG pathway pedf00052
Organism: Pedobacter sp. FW305-3-2-15-E-R2A2 (Prokaryotes > Bacteria > Bacteroidota > Pedobacter)
Projected from a reference pathway through KEGG orthologs, so not all of it need apply to this organism.
Only part of this genome's gene assignments is listed here.
Class: Metabolism > Carbohydrate metabolism

[Reactions]
UDP-alpha-D-galactose <=> UDP-glucose. UDP-glucose <=> UDP-alpha-D-galactose (R00291, EC 5.1.3.2). Catalysed by UDP-glucose 4-epimerase: galE (AAFF35_01525).
D-Tagatose 6-phosphate <=> D-Tagatose 1,6-bisphosphate. D-Tagatose 6-phosphate + ATP <=> D-Tagatose 1,6-bisphosphate + ADP (R03236, EC 2.7.1.11). Catalysed by 6-phosphofructokinase 1: pfkA (AAFF35_03875), pfkA (AAFF35_29110).
D-Tagatose 6-phosphate <=> D-Tagatose 1,6-bisphosphate. CTP + D-Tagatose 6-phosphate <=> CDP + D-Tagatose 1,6-bisphosphate (R03237, EC 2.7.1.11). Catalysed by 6-phosphofructokinase 1: pfkA.
D-Tagatose 6-phosphate <=> D-Tagatose 1,6-bisphosphate. UTP + D-Tagatose 6-phosphate <=> UDP + D-Tagatose 1,6-bisphosphate (R03238, EC 2.7.1.11). Catalysed by 6-phosphofructokinase 1: pfkA.
D-Tagatose 6-phosphate <=> D-Tagatose 1,6-bisphosphate. ITP + D-Tagatose 6-phosphate <=> IDP + D-Tagatose 1,6-bisphosphate (R03239, EC 2.7.1.11). Catalysed by 6-phosphofructokinase 1: pfkA.
D-Galactose <=> D-Tagatose (R13545, EC 5.3.1.4). Catalysed by L-arabinose isomerase: araA (AAFF35_11920).
